# Selenocompound metabolism - Listeria monocytogenes serotype 7 SLCC2482
KEGG pathway lmz00450
Organism: Listeria monocytogenes serotype 7 SLCC2482 (Prokaryotes > Bacteria > Bacilli > Listeria)
Genes are placed on KEGG's reference pathway by orthology. The organism may not use every step.
Class: Metabolism > Metabolism of other amino acids

Reactions
- L-Selenocysteine => L-Alanine + Hydrogen selenide. L-Selenocysteine + Reduced acceptor <=> Hydrogen selenide + L-Alanine + Acceptor (R03599, EC 4.4.1.16). Catalysed by cysteine desulfurase / selenocysteine lyase: sufS (LMOSLCC2482_2414).
- L-Selenocysteine => L-Selenocystathionine. O-Phosphorylhomoserine + L-Selenocysteine <=> L-Selenocystathionine + Orthophosphate (R04944, EC 2.5.1.48). Catalysed by cystathionine gamma-synthase: metC-2 (LMOSLCC2482_1744).
- L-Selenocystathionine => Selenohomocysteine. L-Selenocystathionine + H2O <=> Selenohomocysteine + Ammonia + Pyruvate (R04941, EC 4.4.1.13). Catalysed by cysteine-S-conjugate beta-lyase: metC-1 (LMOSLCC2482_1743); cysteine-S-conjugate beta-lyase: LMOSLCC2482_2373.
- Selenohomocysteine => L-Selenomethionine. Selenohomocysteine + 5-Methyltetrahydropteroyltri-L-glutamate <=> L-Selenomethionine + Tetrahydropteroyltri-L-glutamate (R09365, EC 2.1.1.13, 2.1.1.14). Catalysed by 5-methyltetrahydropteroyltriglutamate--homocysteine methyltransferase: metE (LMOSLCC2482_1745); methionine synthase / methylenetetrahydrofolate reductase (NADH): LMOSLCC2482_1742.
- L-Selenomethionine => Selenomethionyl-tRNA(Met). ATP + L-Selenomethionine + tRNA(Met) <=> AMP + Diphosphate + Selenomethionyl-tRNA(Met) (R04773, EC 6.1.1.10). Catalysed by methionyl-tRNA synthetase: metS (LMOSLCC2482_0177).
- L-Selenocysteine => L-Selenocystathionine. O-Succinyl-L-homoserine + L-Selenocysteine <=> L-Selenocystathionine + Succinate (R04946, EC 2.5.1.48). Catalysed by cystathionine gamma-synthase: metC-2.
- Selenite => Hydrogen selenide. Hydrogen selenide + 3 NADP+ + 3 H2O <=> Selenite + 3 NADPH + 5 H+ (R03596, EC 1.8.1.9). Catalysed by thioredoxin reductase (NADPH): trxB (LMOSLCC2482_2481).
- Methylselenic acid => Methaneselenol. 2 NADPH + 2 H+ + Methylselenic acid <=> 2 NADP+ + 2 H2O + Methaneselenol (R09372, EC 1.8.1.9). Catalysed by thioredoxin reductase (NADPH): trxB.
